SRR9206479.asm1 (Gibbons-Lab/2021_microbiome_course_data): Energy Production and Conversion
Organism: an organism or community that the file does not name
4 reactions and 3 genes.
The model file names no subsystems; reactions are grouped by the subsystem or pathway that their identifiers have in BiGG, VMH, KEGG or MetaCyc, so a group may be only a fragment of its pathway.

reaction | equation | compartment | EC | gene rule | PMID
ACS_1: Acetyl-CoA synthetase | Acetate + ATP + CoA => Acetyl-CoA + AMP + Diphosphate | cytosol | - | k141_3_139 | -
PFK_4: Phosphofructokinase (s7p) | ATP + Sedoheptulose 7-phosphate => ADP + Sedoheptulose 1,7-bisphosphate + H+ | cytosol | - | k141_3_84 | -
RBK_Dr_1: D-ribulokinase (reversible) | ATP + D-Ribulose => ADP + D-Ribulose 5-phosphate + H+ | cytosol | - | - | -
SUCD2: Succinate dehydrogenase dehydrogenase (menaquinone 8 as acceptor) | FAD + 2 H+ + Menaquinone 7 + Succinate => FADH2 + Fumarate + Menaquinol 7 | cytosol | - | k141_3_71 | -